# Peptidoglycan biosynthesis - Francisella tularensis subsp. holarctica FTNF002-00
KEGG pathway fta00550
Organism: Francisella tularensis subsp. holarctica FTNF002-00 (Prokaryotes > Bacteria > other Gammaproteobacteria > Francisella)
The steps and any description are KEGG's general ones. This genome's genes are matched to them by orthology.
Class: Metabolism > Glycan biosynthesis and metabolism

Peptidoglycan is a macromolecule made of long aminosugar strands cross-linked by short peptides. It forms the cell wall in bacteria surrounding the cytoplasmic membrane. The glycan strands are typically comprised of repeating N-acetylglucosamine (GlcNAc) and N-acetylmuramic acid (MurNAc) disaccharides. Each MurNAc is linked to a peptide of three to five amino acid residues. Disaccharide subunits are first assembled on the cytoplasmic side of the bacterial membrane on a polyisoprenoid anchor (lipid I and II). Polymerization of disaccharide subunits by transglycosylases and cross-linking of glycan strands by transpeptidases occur on the other side of the membrane. Bacterial cell wall biosynthesis inhibitors form a major class of antibiotics.

## Reactions
  UDP-N-acetyl-alpha-D-glucosamine => UDP-N-acetyl-3-(1-carboxyvinyl)-D-glucosamine. Phosphoenolpyruvate + UDP-N-acetyl-alpha-D-glucosamine <=> UDP-N-acetyl-3-(1-carboxyvinyl)-D-glucosamine + Orthophosphate (R00660, EC 2.5.1.7). Catalysed by UDP-N-acetylglucosamine 1-carboxyvinyltransferase: murA (FTA_0436).
  UDP-N-acetyl-3-(1-carboxyvinyl)-D-glucosamine => UDP-N-acetylmuramate. UDP-N-acetylmuramate + NAD+ <=> UDP-N-acetyl-3-(1-carboxyvinyl)-D-glucosamine + NADH + H+ (R03191, EC 1.3.1.98). Catalysed by UDP-N-acetylmuramate dehydrogenase: murB (FTA_0435).
  UDP-N-acetylmuramate => UDP-N-acetylmuramoyl-L-alanine. ATP + UDP-N-acetylmuramate + L-Alanine <=> ADP + Orthophosphate + UDP-N-acetylmuramoyl-L-alanine (R03193, EC 6.3.2.8). Catalysed by UDP-N-acetylmuramate--alanine ligase: murC (FTA_0188).
  UDP-N-acetylmuramoyl-L-alanine => UDP-N-acetylmuramoyl-L-alanyl-D-glutamate. ATP + UDP-N-acetylmuramoyl-L-alanine + D-Glutamate <=> ADP + Orthophosphate + UDP-N-acetylmuramoyl-L-alanyl-D-glutamate (R02783, EC 6.3.2.9). Catalysed by UDP-N-acetylmuramoylalanine--D-glutamate ligase: murD (FTA_1702).
  UDP-N-acetylmuramoyl-L-alanyl-gamma-D-glutamyl-L-lysine + D-Alanyl-D-alanine => UDPMurNAc(oyl-L-Ala-D-gamma-Glu-L-Lys-D-Ala-D-Ala). ATP + UDP-N-acetylmuramoyl-L-alanyl-gamma-D-glutamyl-L-lysine + D-Alanyl-D-alanine <=> ADP + Orthophosphate + UDPMurNAc(oyl-L-Ala-D-gamma-Glu-L-Lys-D-Ala-D-Ala) (R04573, EC 6.3.2.10). Catalysed by UDP-N-acetylmuramoyl-tripeptide--D-alanyl-D-alanine ligase: FTA_0518.
  UDPMurNAc(oyl-L-Ala-D-gamma-Glu-L-Lys-D-Ala-D-Ala) + di-trans,poly-cis-Undecaprenyl phosphate => MurAc(oyl-L-Ala-D-gamma-Glu-L-Lys-D-Ala-D-Ala)-diphospho-undecaprenol. UDPMurNAc(oyl-L-Ala-D-gamma-Glu-L-Lys-D-Ala-D-Ala) + di-trans,poly-cis-Undecaprenyl phosphate <=> UMP + MurAc(oyl-L-Ala-D-gamma-Glu-L-Lys-D-Ala-D-Ala)-diphospho-undecaprenol (R05629, EC 2.7.8.13). Catalysed by phospho-N-acetylmuramoyl-pentapeptide-transferase: mraY (FTA_1703).
  MurAc(oyl-L-Ala-D-gamma-Glu-L-Lys-D-Ala-D-Ala)-diphospho-undecaprenol => Undecaprenyl-diphospho-N-acetylmuramoyl-(N-acetylglucosamine)-L-alanyl-gamma-D-glutamyl-L-lysyl-D-alanyl-D-alanine. MurAc(oyl-L-Ala-D-gamma-Glu-L-Lys-D-Ala-D-Ala)-diphospho-undecaprenol + UDP-N-acetyl-alpha-D-glucosamine <=> Undecaprenyl-diphospho-N-acetylmuramoyl-(N-acetylglucosamine)-L-alanyl-gamma-D-glutamyl-L-lysyl-D-alanyl-D-alanine + UDP (R05662, EC 2.4.1.227). Catalysed by UDP-N-acetylglucosamine--N-acetylmuramyl-(pentapeptide) pyrophosphoryl-undecaprenol N-acetylglucosamine transferase: murG (FTA_1498).
  UDP-N-acetylmuramoyl-L-alanyl-D-glutamate => UDP-N-acetylmuramoyl-L-alanyl-gamma-D-glutamyl-meso-2,6-diaminopimelate. ATP + UDP-N-acetylmuramoyl-L-alanyl-D-glutamate + meso-2,6-Diaminoheptanedioate <=> ADP + Orthophosphate + UDP-N-acetylmuramoyl-L-alanyl-gamma-D-glutamyl-meso-2,6-diaminopimelate (R02788, EC 6.3.2.13). Catalysed by UDP-N-acetylmuramoyl-L-alanyl-D-glutamate--2,6-diaminopimelate ligase: FTA_0516.
  UDP-N-acetylmuramoyl-L-alanyl-gamma-D-glutamyl-meso-2,6-diaminopimelate + D-Alanyl-D-alanine => UDP-N-acetylmuramoyl-L-alanyl-D-glutamyl-6-carboxy-L-lysyl-D-alanyl-D-alanine. ATP + UDP-N-acetylmuramoyl-L-alanyl-gamma-D-glutamyl-meso-2,6-diaminopimelate + D-Alanyl-D-alanine <=> ADP + Orthophosphate + UDP-N-acetylmuramoyl-L-alanyl-D-glutamyl-6-carboxy-L-lysyl-D-alanyl-D-alanine (R04617, EC 6.3.2.10). Catalysed by UDP-N-acetylmuramoyl-tripeptide--D-alanyl-D-alanine ligase: FTA_0518.
  UDP-N-acetylmuramoyl-L-alanyl-D-glutamyl-6-carboxy-L-lysyl-D-alanyl-D-alanine + di-trans,poly-cis-Undecaprenyl phosphate => Undecaprenyl-diphospho-N-acetylmuramoyl-L-alanyl-D-glutamyl-meso-2,6-diaminopimeloyl-D-alanyl-D-alanine. UDP-N-acetylmuramoyl-L-alanyl-D-glutamyl-6-carboxy-L-lysyl-D-alanyl-D-alanine + di-trans,poly-cis-Undecaprenyl phosphate <=> UMP + Undecaprenyl-diphospho-N-acetylmuramoyl-L-alanyl-D-glutamyl-meso-2,6-diaminopimeloyl-D-alanyl-D-alanine (R05630, EC 2.7.8.13). Catalysed by phospho-N-acetylmuramoyl-pentapeptide-transferase: mraY.
  Undecaprenyl-diphospho-N-acetylmuramoyl-L-alanyl-D-glutamyl-meso-2,6-diaminopimeloyl-D-alanyl-D-alanine => Undecaprenyl-diphospho-N-acetylmuramoyl-(N-acetylglucosamine)-L-alanyl-D-glutamyl-meso-2,6-diaminopimeloyl-D-alanyl-D-alanine. Undecaprenyl-diphospho-N-acetylmuramoyl-L-alanyl-D-glutamyl-meso-2,6-diaminopimeloyl-D-alanyl-D-alanine + UDP-N-acetyl-alpha-D-glucosamine <=> Undecaprenyl-diphospho-N-acetylmuramoyl-(N-acetylglucosamine)-L-alanyl-D-glutamyl-meso-2,6-diaminopimeloyl-D-alanyl-D-alanine + UDP (R05032, EC 2.4.1.227). Catalysed by UDP-N-acetylglucosamine--N-acetylmuramyl-(pentapeptide) pyrophosphoryl-undecaprenol N-acetylglucosamine transferase: murG.
  UDP-N-acetyl-3-(1-carboxyvinyl)-D-glucosamine => UDP-N-acetylmuramate. UDP-N-acetylmuramate + NADP+ <=> UDP-N-acetyl-3-(1-carboxyvinyl)-D-glucosamine + NADPH + H+ (R03192, EC 1.3.1.98). Catalysed by UDP-N-acetylmuramate dehydrogenase: murB.
  D-Alanine <=> D-Alanyl-D-alanine. ATP + 2 D-Alanine <=> ADP + Orthophosphate + D-Alanyl-D-alanine (R01150, EC 6.3.2.4). Catalysed by D-alanine-D-alanine ligase: FTA_2017.
  trans,trans-Farnesyl diphosphate => di-trans,poly-cis-Undecaprenyl diphosphate. trans,trans-Farnesyl diphosphate + 8 Isopentenyl diphosphate <=> di-trans,poly-cis-Undecaprenyl diphosphate + 8 Diphosphate (R06447, EC 2.5.1.31). Catalysed by undecaprenyl diphosphate synthase: uppS (FTA_0244).

## Other genes on the map
  FTA_1623: penicillin-binding domain protein [K03587; EC 3.4.16.4]
  FTA_1119: D-alanyl-D-alanine carboxypeptidase [K07258; EC 3.4.16.4]
  dacB (FTA_1106): D-alanyl-D-alanine carboxypeptidase/D-alanyl-D-alanine-endopeptidase [K07259; EC 3.4.16.4, 3.4.21.-]
  FTA_1058: D-alanyl-D-alanine carboxypeptidase [K07260; EC 3.4.17.14]
